De Novo Triacylglycerol Biosynthesis TG(14:0/22:6(4Z,7Z,10Z,13Z,16Z,19Z)/20:4(5Z,8Z,11Z,14Z)) (SMP0132240, PW133908)

Organism: Mus musculus
Category: Metabolite Pathway / Metabolic
Propagated by homology from PW017788

Reactions among these elements
1. Dihydroxyacetone phosphate + NADH => Glycerol 3-phosphate + NAD; catalysed by Glycerol-3-phosphate dehydrogenase [NAD(+)], cytoplasmic (Gpd1)
2. Tetradecanoyl-CoA  + Glycerol 3-phosphate => Coenzyme A + LysoPA(14:0/0:0); catalysed by Glycerol-3-phosphate acyltransferase (Gpam), glycerol-3-phosphate acyltransferase
3. LysoPA(14:0/0:0) + Docosahexaenoyl-CoA => Coenzyme A + PA(14:0/22:6(4Z,7Z,10Z,13Z,16Z,19Z)); catalysed by 1-Acyl-sn-glycerol-3-phosphate acyltransferase (Agpat2)
4. PA(14:0/22:6(4Z,7Z,10Z,13Z,16Z,19Z)) + Water => DG(14:0/22:6(4Z,7Z,10Z,13Z,16Z,19Z)/0:0) + Phosphate; catalysed by Phosphatidate phosphatase (Lpin1)
5. DG(14:0/22:6(4Z,7Z,10Z,13Z,16Z,19Z)/0:0) + Arachidonyl-CoA => TG(14:0/22:6(4Z,7Z,10Z,13Z,16Z,19Z)/20:4(5Z,8Z,11Z,14Z)) + Coenzyme A; catalysed by Diacylglycerol O-acyltransferase

Proteins
Glycerol-3-phosphate dehydrogenase [NAD(+)], cytoplasmic (Gpd1, P13707)

Metabolites
Arachidonyl-CoA; Coenzyme A; DG(14:0/22:6(4Z,7Z,10Z,13Z,16Z,19Z)/0:0); Dihydroxyacetone phosphate; Docosahexaenoyl-CoA; Glycerol 3-phosphate; Hydrogen Ion; LysoPA(14:0/0:0); NAD; NADH; PA(14:0/22:6(4Z,7Z,10Z,13Z,16Z,19Z)); Phosphate; Tetradecanoyl-CoA ; TG(14:0/22:6(4Z,7Z,10Z,13Z,16Z,19Z)/20:4(5Z,8Z,11Z,14Z)); Water

Description
A triglyceride (TG, triacylglycerol, TAG, or triacylglyceride) is an ester derived from glycerol and three fatty acids. Triglycerides are the main constituents of body fat in humans and other animals, as well as vegetable fat. They are also present in the blood to enable the bidirectional transference of adipose fat and blood glucose from the liver, and are a major component of human skin oils. (Wikipedia) De novo biosynthesis of triglycerides is also known as the phosphatidic acid pathway, and it is mainly associated with the liver and adipose tissue. All membrane-localized enzymes are coloured dark green in the image. First, dihydroxyacetone phosphate (or glycerone phosphate) from glycolysis is used by the cytosolic enzyme glycerol-3-phosphate dehydrogenase [NAD(+)] to synthesize sn-glycerol 3-phosphate. Second, the mitochondrial outer membrane enzyme glycerol-3-phosphate acyltransferase esterifies an acyl-group to the sn-1 position of sn-glycerol 3-phosphate to form 1-acyl-sn-glycerol 3-phosphate (lysophosphatidic acid or LPA). The next three steps are localized to the endoplasmic reticulum membrane. The enzyme 1-acyl-sn-glycerol-3-phosphate acyltransferase converts LPA into phosphatidic acid (1,2-diacyl-sn-glycerol 3-phosphate) by esterifying an acyl-group to the sn-2 position of the glycerol backbone. Next, magnesium-dependent phosphatidate phosphatase catalyzes the conversion of phosphatidic acid into diacylglycerol. Last, the enzyme diacylglycerol O-acyltransferase synthesizes triacylglycerol from diacylglycerol and a fatty acyl-CoA.

References
PMID 3027100, PMID 3755721, PMID 3015943, PMID 1721057, PMID 16682971, PMID 16141072, PMID 9299423, PMID 14656967, PMID 15367102, PMID 11792863, PMID 11138012, PMID 9789033